# Ubiquinone and other terpenoid-quinone biosynthesis - Rickettsia typhi TH1527
KEGG pathway rtt00130
Organism: Rickettsia typhi TH1527 (Prokaryotes > Bacteria > Alphaproteobacteria > Rickettsia)
Projected from a reference pathway through KEGG orthologs, so not all of it need apply to this organism.
Class: Metabolism > Metabolism of cofactors and vitamins

Ubiquinone (UQ), also called coenzyme Q, and plastoquinone (PQ) are electron carriers in oxidative phosphorylation and photosynthesis, respectively. The quinoid nucleus of ubiquinone is derived from the shikimate pathway; 4-hydroxybenzoate is directly formed from chorismate in bacteria, while it can be formed from either chorismate or tyrosine in yeast. The following biosynthesis of terpenoid moiety involves reactions of prenylation, decarboxylation, and three hydroxylations alternating with three methylations. The order of these reactions are somewhat different between bacteria and yeast. Phylloquinone (vitamin K1), menaquinone (vitamin K2), and tocopherol (vitamin E) are fat-soluble vitamins. Phylloquinone is a compound present in all photosynthetic plants serving as a cofactor for photosystem I-mediated electron transport. Menaquinone is an obligatory component of the electron-transfer pathway in bacteria.

Ubiquinone biosynthesis, prokaryotes, chorismate (+ polyprenyl-PP) => ubiquinol (module M00117, partly present):
1) Chorismate <=> 4-Hydroxybenzoate. Reaction R01302. No gene is listed for this step.
2) 4-Hydroxybenzoate + all-trans-Polyprenyl diphosphate => 4-Hydroxy-3-polyprenylbenzoate. all-trans-Polyprenyl diphosphate + 4-Hydroxybenzoate <=> 4-Hydroxy-3-polyprenylbenzoate + Diphosphate (R05000, EC 2.5.1.39). Catalysed by 4-hydroxybenzoate polyprenyltransferase: ubiA (RTTH1527_03265).
3) 4-Hydroxy-3-polyprenylbenzoate => 2-Polyprenylphenol. 2-Polyprenylphenol + CO2 <=> 4-Hydroxy-3-polyprenylbenzoate (R04985, EC 4.1.1.98). Catalysed by 4-hydroxy-3-polyprenylbenzoate decarboxylase: RTTH1527_03885; flavin prenyltransferase: RTTH1527_02565.
4) 2-Polyprenylphenol => 2-Polyprenyl-6-hydroxyphenol. Reaction R08768. No gene is listed for this step.
5) 2-Polyprenyl-6-hydroxyphenol => 2-Polyprenyl-6-methoxyphenol. 2-Polyprenyl-6-hydroxyphenol + S-Adenosyl-L-methionine <=> 2-Polyprenyl-6-methoxyphenol + S-Adenosyl-L-homocysteine (R08769, EC 2.1.1.222). Catalysed by 2-polyprenyl-6-hydroxyphenyl methylase / 3-demethylubiquinone-9 3-methyltransferase: RTTH1527_02950.
6) 2-Polyprenyl-6-methoxyphenol => 2-Methoxy-6-all-trans-polyprenyl-1,4-benzoquinol. 2-Polyprenyl-6-methoxyphenol + Oxygen <=> 2-Methoxy-6-all-trans-polyprenyl-1,4-benzoquinol + H2O (R12658, EC 1.14.13.-). Catalysed by 2-octaprenyl-6-methoxyphenol hydroxylase: RTTH1527_02645.
7) 2-Methoxy-6-all-trans-polyprenyl-1,4-benzoquinol => 5-Methoxy-2-methyl-3-(all-trans-polyprenyl)benzene-1,4-diol. S-Adenosyl-L-methionine + 2-Methoxy-6-all-trans-polyprenyl-1,4-benzoquinol <=> S-Adenosyl-L-homocysteine + 5-Methoxy-2-methyl-3-(all-trans-polyprenyl)benzene-1,4-diol (R09737, EC 2.1.1.201). Catalysed by demethylmenaquinone methyltransferase / 2-methoxy-6-polyprenyl-1,4-benzoquinol methylase: ubiE (RTTH1527_03235).
8) 5-Methoxy-2-methyl-3-(all-trans-polyprenyl)benzene-1,4-diol => 3-Demethylubiquinol. 5-Methoxy-2-methyl-3-(all-trans-polyprenyl)benzene-1,4-diol + Reduced acceptor + Oxygen <=> 3-Demethylubiquinol + Acceptor + H2O (R12067, EC 1.14.99.60). Catalysed by 3-demethoxyubiquinol 3-hydroxylase: RTTH1527_00875.
9) 3-Demethylubiquinol => Ubiquinol. S-Adenosyl-L-methionine + 3-Demethylubiquinol <=> S-Adenosyl-L-homocysteine + Ubiquinol (R12657, EC 2.1.1.64). Catalysed by 2-polyprenyl-6-hydroxyphenyl methylase / 3-demethylubiquinone-9 3-methyltransferase: RTTH1527_02950.

Further reactions:
* Demethylmenaquinol => Menaquinol. Demethylmenaquinol + S-Adenosyl-L-methionine <=> Menaquinol + S-Adenosyl-L-homocysteine (R09736, EC 2.1.1.163). Catalysed by demethylmenaquinone methyltransferase / 2-methoxy-6-polyprenyl-1,4-benzoquinol methylase: ubiE.
* Links 2-Polyprenyl-3-methyl-6-methoxy-1,4-benzoquinone and 2-Polyprenyl-3-methyl-5-hydroxy-6-methoxy-1,4-benzoquinone. 2-Polyprenyl-3-methyl-6-methoxy-1,4-benzoquinone + Reduced acceptor + Oxygen <=> 2-Polyprenyl-3-methyl-5-hydroxy-6-methoxy-1,4-benzoquinone + Acceptor + H2O (R08775, EC 1.14.13.-). Catalysed by 3-demethoxyubiquinol 3-hydroxylase: RTTH1527_00875.
* 2-Polyprenyl-6-methoxyphenol + Oxygen <=> 2-Polyprenyl-6-methoxy-1,4-benzoquinone + H2O (R08773, EC 1.14.13.-). Catalysed by 2-octaprenyl-6-methoxyphenol hydroxylase: RTTH1527_02645.
* 2-Polyprenyl-6-methoxy-1,4-benzoquinone + S-Adenosyl-L-methionine <=> 2-Polyprenyl-3-methyl-6-methoxy-1,4-benzoquinone + S-Adenosyl-L-homocysteine (R08774). Catalysed by demethylmenaquinone methyltransferase / 2-methoxy-6-polyprenyl-1,4-benzoquinol methylase: ubiE.
